ppGpp biosynthesis in an organism or community that the file does not name
Subsystem of MGYG000316425.gff (ParkinsonLab/ChickenGIT_modeling), a genome-scale metabolic model of an organism or community that the file does not name. It holds 3 reactions and 2 genes.
The model file names no subsystems; reactions are grouped by the subsystem or pathway that their identifiers have in BiGG, VMH, KEGG or MetaCyc, so a group may be only a fragment of its pathway.

- ATP + GTP → 2 H+ + AMP + Guanosine 5'-triphosphate,3'-diphosphate in the cytosol. ATP:GTP 3'-diphosphotransferase (EC 2.7.6.5), encoded by MGYG000316425_5_18100_20040.
- ATP + GDP → 2 H+ + AMP + Guanosine 3',5'-bis(diphosphate) in the cytosol. GDP diphosphokinase (EC 2.7.6.5), encoded by MGYG000316425_5_18100_20040.
- H2O + Guanosine 3',5'-bis(diphosphate) → PPi + GDP in the cytosol. guanosine-3',5'-bis(diphosphate) 3'-diphosphohydrolase (EC 3.1.7.2), encoded by MGYG000316425_5_18088_20040.

Genes: MGYG000316425_5_18088_20040, MGYG000316425_5_18100_20040